Oxidative Phosphorylation in an organism or community that the file does not name
Subsystem of SRR9205746.asm1 (Gibbons-Lab/2021_microbiome_course_data), a genome-scale metabolic model of an organism or community that the file does not name. It holds 28 reactions and 38 genes.
The model file names no subsystems; reactions are grouped by the subsystem or pathway that their identifiers have in BiGG, VMH, KEGG or MetaCyc, so a group may be only a fragment of its pathway.

- ADP [cytosol] + 4 H+ [periplasm] + Phosphate [cytosol] ⇌ ATP [cytosol] + H2O [cytosol] + 3 H+ [cytosol]. ATP synthase (four protons for one ATP) (periplasm) (EC 3.6.3.14), encoded by (k141_246_45 and k141_246_46) or (k141_246_46 and k141_246_53) or (k141_246_46 and k141_246_50 and k141_246_53) or (k141_246_46 and k141_246_48 and k141_246_50 and k141_246_53).
- ATP [cytosol] + Calcium [extracellular space] + H2O [cytosol] → ADP [cytosol] + Calcium [cytosol] + H+ [cytosol] + Phosphate [cytosol]. Calcium transport via ABC system (EC 3.6.3.8), encoded by k141_160_15.
- 2 Ferricytochrome c C42H52FeN8O6S2 [cytosol] + 2 H+ [cytosol] + Ubiquinol-8 [cytosol] → 2 Ferrocytochrome c C42H53FeN8O6S2 [cytosol] + 2 H+ [periplasm] + Ubiquinone-8 [cytosol]. Ubiquinol   cytochrome c reductase, no gene assigned.
- 2 H+ [cytosol] + 0.5 O2 [cytosol] + Ubiquinol-8 [cytosol] → H2O [cytosol] + 2 H+ [extracellular space] + Ubiquinone-8 [cytosol]. Cytochrome oxidase bd (ubiquinol-8: 2 protons), encoded by k141_56_32.
- 2 H+ [cytosol] + 0.5 O2 [cytosol] + Ubiquinol-8 [cytosol] → H2O [cytosol] + 2 H+ [periplasm] + Ubiquinone-8 [cytosol]. Cytochrome oxidase bd (ubiquinol-8: 2 protons) (periplasm), encoded by k141_56_32.
- Hydrogen [cytosol] + 2 H+ [cytosol] + Ubiquinone-8 [cytosol] → 2 H+ [periplasm] + Ubiquinol-8 [cytosol]. Hydrogenase (ubiquinone-8: 2 protons) (periplasm), encoded by k141_156_35.
- D-Lactate + Ubiquinone-8 → Pyruvate + Ubiquinol-8 in the cytosol. D-lactate dehydrogenase, encoded by k141_292_11.
- H2O + Pyruvate + Ubiquinone-8 → Acetate + CO2 + Ubiquinol-8 in the cytosol. Pyruvate oxidase, encoded by k141_253_175.
- L-Lactate + Ubiquinone-8 → Pyruvate + Ubiquinol-8 in the cytosol. L-Lactate dehydrogenase (ubiquinone) (EC 1.1.2.3), encoded by k141_165_173.
- 4 H+ [cytosol] + NADH [cytosol] + Ubiquinone-8 [cytosol] → 3 H+ [periplasm] + NAD+ [cytosol] + Ubiquinol-8 [cytosol]. NADH dehydrogenase (ubiquinone-8 & 3 protons) (periplasm) (EC 1.6.5.3), encoded by (k141_156_29 and k141_156_31 and k141_156_33 and k141_156_34 and k141_156_35 and k141_156_36) or (k141_156_27 and k141_156_29 and k141_156_30 and k141_156_31 and k141_156_34 and k141_156_35 and k141_156_36) or (k141_156_27 and k141_156_29 and k141_156_31 and k141_156_33 and k141_156_34 and k141_156_35 and k141_156_36).
- 2-Demethylmenaquinone 8 [cytosol] + 4 H+ [cytosol] + NADH [cytosol] → 2-Demethylmenaquinol 8 [cytosol] + 3 H+ [periplasm] + NAD+ [cytosol]. NADH dehydrogenase (demethylmenaquinone-8 & 3 protons) (periplasm) (EC 1.6.5.3), encoded by (k141_156_29 and k141_156_31 and k141_156_33 and k141_156_34 and k141_156_35 and k141_156_36) or (k141_156_27 and k141_156_29 and k141_156_31 and k141_156_33 and k141_156_34 and k141_156_35 and k141_156_36).
- H+ + NADH + Ubiquinone-8 → NAD+ + Ubiquinol-8 in the cytosol. NADH dehydrogenase (ubiquinone-8 ), encoded by k141_156_27 or k141_216_48 or (k141_156_28 and k141_156_29 and k141_156_31 and k141_156_33 and k141_156_34 and k141_156_35).
- 2-Demethylmenaquinone 8 + H+ + NADH → 2-Demethylmenaquinol 8 + NAD+ in the cytosol. NADH dehydrogenase (demethylmenaquinone-8 & 0 protons), encoded by k141_216_48 or (k141_156_29 and k141_156_33 and k141_156_34 and k141_156_35 and k141_156_36) or (k141_156_28 and k141_156_29 and k141_156_31 and k141_156_33 and k141_156_34 and k141_156_35).
- NAD+ + NADPH → NADH + NADP+ in the cytosol. NAD transhydrogenase (EC 1.6.1.1, 1.6.1.2, 1.6.1.3), encoded by k141_185_33 or k141_185_48.
- 5 H+ + 3 NADH + Nitrite → 2 H2O + 3 NAD+ + Ammonium in the cytosol. Nitrite Reductase (NADH) (EC 1.7.1.15, 1.7.1.4), encoded by k141_301_79.
- ATP + Phosphate → ADP + Diphosphate in the cytosol. Polyphosphate kinase, encoded by k141_165_67 or k141_195_84 or k141_253_190.
- ATP + Diphosphate → ADP + Inorganic triphosphate in the cytosol. Polyphosphate kinase, encoded by k141_165_67 or k141_195_84 or k141_253_190.
- 2 O2 + Ubiquinol-8 → 2 H+ + 2 Superoxide anion + Ubiquinone-8 in the cytosol. Quinol monooxygenase (Ubiquinol-8), no gene assigned.
- FADH2 + Ubiquinone-8 → FAD + Ubiquinol-8 in the cytosol. Succinate dehyrdogenase, encoded by k141_253_160.
- Ubiquinone-8 + Succinate → Fumarate + Ubiquinol-8 in the cytosol. Succinate dehydrogenase (irreversible), encoded by k141_102_3 or (k141_102_3 and k141_34_17).
- 2 H+ [periplasm] + NADH [cytosol] + NADP+ [cytosol] → 2 H+ [cytosol] + NAD+ [cytosol] + NADPH [cytosol]. NAD(P) transhydrogenase (periplasm) (EC 1.6.1.1), encoded by k141_185_48.
- H+ + NADPH + Oxidized thioredoxin → NADP+ + Reduced thioredoxin in the cytosol. Thioredoxin reductase (NADPH) (EC 1.6.4.5, 1.8.1.9), encoded by k141_115_35 or k141_117_73 or k141_123_11 or k141_184_17 or k141_195_58 or (k141_115_35 and k141_117_73) or (k141_117_73 and k141_123_11) or (k141_117_73 and k141_123_11 and k141_15_13).
- 2 H+ [cytosol] + Menaquinol 8 [cytosol] + 0.5 O2 [cytosol] → H2O [cytosol] + 2 H+ [periplasm] + Menaquinone 8 [cytosol]. Cytochrome oxidase bd (menaquinol-8: 2 protons) (periplasm), encoded by k141_56_32 or (k141_223_18 and k141_253_48 and k141_56_32).
- L-Lactate + Menaquinone 8 → Menaquinol 8 + Pyruvate in the cytosol. L-Lactate dehydrogenase (menaquinone) (EC 1.1.2.3), encoded by k141_165_173.
- Menaquinol 8 + 2 O2 → 2 H+ + Menaquinone 8 + 2 Superoxide anion in the cytosol. Quinol monooxygenase (menaquinol 8), no gene assigned.
- H+ + Menaquinone 8 + NADH → Menaquinol 8 + NAD+ in the cytosol. NADH dehydrogenase (menaquinone-8 & 0 protons), encoded by k141_216_48 or (k141_156_29 and k141_156_33 and k141_156_34 and k141_156_35 and k141_156_36) or (k141_156_28 and k141_156_29 and k141_156_31 and k141_156_33 and k141_156_34 and k141_156_35).
- 4 H+ [cytosol] + Menaquinone 8 [cytosol] + NADH [cytosol] → 3 H+ [periplasm] + Menaquinol 8 [cytosol] + NAD+ [cytosol]. NADH dehydrogenase (menaquinone-8 & 3 protons) (periplasm) (EC 1.6.5.3), encoded by (k141_156_29 and k141_156_31 and k141_156_33 and k141_156_34 and k141_156_35 and k141_156_36) or (k141_156_27 and k141_156_29 and k141_156_31 and k141_156_33 and k141_156_34 and k141_156_35 and k141_156_36).
- H+ + Menaquinone 8 + NADPH → Menaquinol 8 + NADP+ in the cytosol. NADPH Quinone Reductase (Menaquinone-8), encoded by k141_117_98.